Ubiquinone and other terpenoid-quinone biosynthesis in Enterocloster lavalensis
Subsystem of 460384.0 (lanl/friendlyNets), a genome-scale metabolic model of Enterocloster lavalensis. It holds 12 reactions and 15 genes.
The model file names no subsystems; reactions are grouped by the subsystem or pathway that their identifiers have in BiGG, VMH, KEGG or MetaCyc, so a group may be only a fragment of its pathway.

reaction | equation | compartment | EC | gene rule | PMID
L-Tyrosine:2-oxoglutarate aminotransferase | 2-Oxoglutarate + L-Tyrosine <-> L-Glutamate + p-hydroxyphenylpyruvate | cytosol | 2.6.1.1, 2.6.1.5, 2.6.1.57 | SET24151.1 or SET54991.1 or SEU13053.1 or SET50937.1 or SET81718.1 or SET99305.1 or SET24728.1 or SET50771.1 or SET58329.1 or SET24151.1 or SET54991.1 or SEU12678.1 or SET58846.1 or SET50702.1 or SET90881.1 or SET24176.1 or SET24151.1 or SET54991.1 | -
chorismate pyruvate-lyase (4-hydroxybenzoate-forming) | Chorismate -> 4-Hydroxybenzoate + Pyruvate | cytosol | 4.1.3.40 | - | -
all-trans-octaprenyl-diphosphate:4-hydroxybenzoate 3-octaprenyltransferase | 4-Hydroxybenzoate + Farnesylfarnesylgeraniol -> PPi + H+ + 3-Octaprenyl-4-hydroxybenzoate | cytosol | 2.5.1.-, 2.5.1.39 | - | -
3-octaprenyl-4-hydroxybenzoate carboxy-lyase | 3-Octaprenyl-4-hydroxybenzoate + H+ -> 2-Octaprenylphenol + CO2 | cytosol | 4.1.1.- | SET72097.1 | -
Chorismate hydroxymutase | Chorismate -> Isochorismate | cytosol | 5.4.4.2, 5.4.99.6 | - | -
2-succinyl-5-enolpyruvyl-6-hydroxy-3-cyclohexene-1-carboxylate synthase | Isochorismate + 2-Oxoglutarate + H+ -> CO2 + 2-Succinyl-5-enolpyruvyl-6-hydroxy-3-cyclohexene-1-carboxylate | cytosol | 2.2.1.9 | - | -
2-succinyl-6-hydroxy-2,4-cyclohexadiene-1-carboxylate synthase | 2-Succinyl-5-enolpyruvyl-6-hydroxy-3-cyclohexene-1-carboxylate -> SHCHC + Pyruvate | cytosol | 4.2.99.20 | - | -
(1R,6R)-6-hydroxy-2-succinylcyclohexa-2,4-diene-1-carboxylate hydrolyase (2-succinylbenzoate-forming) | SHCHC -> H2O + Succinylbenzoate | cytosol | 4.2.1.113 | - | -
O-Succinylbenzoate:CoA ligase (AMP-forming) | Succinylbenzoate + ATP + CoA -> PPi + AMP + H+ + Succinylbenzoyl-CoA | cytosol | 6.2.1.26 | - | -
rxn03396 | 2-Octaprenyl-6-methoxyphenol + NADPH + O2 -> H2O + NADP + H+ + 2-Octaprenyl-6-methoxy-1,4-benzoquinone | cytosol | 1.14.13.- | - | -
rxn03397_c0 | 2-Octaprenyl-6-methoxy-1,4-benzoquinone + S-Adenosyl-L-methionine -> 2-Octaprenyl-3-methyl-6-methoxy-1,4-benzoquinone + S-Adenosyl-homocysteine + H+ | cytosol | 2.1.1.201 | - | -
2-Octaprenyl-3-methyl-6-methoxy-1,4-benzoquinone ,NADPH2:oxygen oxidoreductase | NADPH + O2 + H+ + 2-Octaprenyl-3-methyl-6-methoxy-1,4-benzoquinone -> 2-Octaprenyl-3-methyl-5-hydroxy-6-methoxy-1,4-benzoquinone + H2O + NADP | cytosol | 1.14.13.- | - | -

Genes: SET24151.1, SET54991.1, SEU13053.1, SET50937.1, SET81718.1, SET99305.1, SET24728.1, SET50771.1, SET58329.1, SEU12678.1, SET58846.1, SET50702.1, SET90881.1, SET24176.1, SET72097.1